1-butanol autotrophic biosynthesis (engineered) in Hoylesella buccalis ATCC 35310
Subsystem of Generated by homology with MetaCyc database (JunGeng/Microbiota-D3), a genome-scale metabolic model of Hoylesella buccalis ATCC 35310. It holds 4 reactions and 4 genes.

1. 2,3-bisphosphoglycerate-independent phosphoglycerate mutase;2,3-bisphosphoglycerate-dependent phosphoglycerate mutase;cofactor-independent phosphoglycerate mutase, EC 5.4.2.12
   2-phospho-D-glycerate <-> 3-phospho-D-glycerate  (system)
   Genes: WP_040562678.1

2. phosphoglycerate kinase;3-phosphoglycerate kinase, EC 2.7.2.3
   ATP + 3-phospho-D-glycerate <-> ADP + 3-phospho-D-glyceroyl-phosphate  (system)
   Genes: WP_004350367.1

3. enolase;phosphoglycerate enolase;phosphopyruvate hydratase, EC 4.2.1.11
   2-phospho-D-glycerate <-> phosphoenolpyruvate + H2O  (system)
   Genes: WP_004348729.1

4. pyruvate kinase, EC 2.7.1.40
   ADP + phosphoenolpyruvate + H+ -> ATP + pyruvate  (system)
   Genes: WP_004347687.1